AGORA2 Lactobacillus fermentum CECT 5716: Starch and sucrose metabolism
Organism: Lactobacillus fermentum CECT 5716
12 reactions and 7 genes.
Reactions are grouped by the subsystem they have in other AGORA2 strains.

1. Maltodextrin glucosidase (dextrin), EC 3.2.1.20
   Dextrin + 5 H2O -> 6 D-glucose  (cytoplasm)
   Genes: WP_014562317.1 or LC40_RS04335
   MetaNetX MNXR94314

2. Sucrose:sucrose 1F-beta-D-fructosyltransferase
   2 Sucrose <-> 1F-beta-D-Fructosylsucrose + D-glucose  (cytoplasm)
   Genes: WP_014562146.1 or LC40_RS07905 or WP_012391523.1 or LC40_RS01490

3. beta-fructofuranosidase, EC 3.2.1.26
   H2O + Sucrose 6-phosphate -> D-Fructose + D-Glucose 6-phosphate  (cytoplasm)
   MetaNetX MNXR82862

4. Isomaltose 6-alpha-D-glucanohydrolase, EC 3.2.1.10
   H2O + Isomaltose, Brachiose -> 2 D-glucose  (cytoplasm)
   Genes: LC40_RS04335 or WP_014562317.1
   MetaNetX MNXR93734

5. maltose-6-phosphate hydrolase, EC 3.2.1.122
   H2O + Maltose 6-phosphate -> D-Glucose 6-phosphate + D-glucose  (cytoplasm)
   MetaNetX MNXR93691

6. Maltodextrin glucosidase (maltoheptaose), EC 3.2.1.1
   H2O + maltoheptaose -> D-glucose + Maltohexaose  (cytoplasm)
   Genes: LC40_RS04335 or WP_014562317.1
   MetaNetX MNXR94230

7. Maltodextrin glucosidase (maltohexaose), EC 3.2.1.1
   H2O + Maltohexaose -> D-glucose + maltopentaose  (cytoplasm)
   Genes: LC40_RS04335 or WP_014562317.1
   MetaNetX MNXR94229

8. Maltodextrin glucosidase (maltopentaose), EC 3.2.1.1
   H2O + maltopentaose -> D-glucose + Maltotetraose  (cytoplasm)
   Genes: WP_014562317.1 or LC40_RS04335
   MetaNetX MNXR93798

9. Maltodextrin glucosidase (maltotetraose), EC 3.2.1.1
   H2O + Maltotetraose -> D-glucose + maltotriose  (cytoplasm)
   Genes: LC40_RS04335 or WP_014562317.1
   MetaNetX MNXR94228

10. Maltodextrin Glucosidase (Maltotriose), EC 3.2.1.20
   H2O + maltotriose -> D-glucose + Maltose  (cytoplasm)
   Genes: WP_014562317.1 or LC40_RS04335
   MetaNetX MNXR101619

11. Alpha-Glucosidase, EC 3.2.1.20
   H2O + Maltose -> 2 D-glucose  (cytoplasm)
   Genes: WP_014562317.1 or LC40_RS04335
   KEGG R00028; MetaNetX MNXR101350

12. maltose O-acetyltransferase, EC 2.3.1.79
   Acetyl-CoA + Maltose <-> Acetyl-maltose + CoA  (cytoplasm)
   Genes: LC40_RS03730
   MetaNetX MNXR3392